One subsystem of bin_219 (David-Lee86/min-com-choc), a genome-scale metabolic model of an organism or community that the file does not name: 3 reactions and 6 genes.

1. RXN-8629
   a [glycine-cleavage complex H protein] N6-dihydrolipoyl-L-lysine + NAD+ ⇌ a [glycine-cleavage complex H protein] N6-[(R)-lipoyl]-L-lysine + NADH + H+  (cytosol)
   Genes: (bin_219_contig34_61413_62180_+) or (bin_219_contig34_62260_62391_+)

2. P-protein
   glycine + a [glycine-cleavage complex H protein] N6-[(R)-lipoyl]-L-lysine + H+ ⇌ a [glycine-cleavage complex H protein] N6-aminomethyldihydrolipoyl-L-lysine + CO2  (cytosol)
   Genes: (bin_219_contig44_8777_10345_+) or (bin_219_contig44_10333_10737_+) or (bin_219_contig44_8012_8734_+)

3. S-aminomethyldihydrolipoylprotein:(6S)-tetrahydrofolate aminomethyltransferase (ammonia-forming)
   a [glycine-cleavage complex H protein] N6-aminomethyldihydrolipoyl-L-lysine + a tetrahydrofolate ⇌ a [glycine-cleavage complex H protein] N6-dihydrolipoyl-L-lysine + a 5,10-methylenetetrahydrofolate + ammonium  (cytosol)
   Genes: bin_219_contig44_6390_7541_+

Subsystem: glycine cleavage